Alcanivorax-pacificus (paromita98/RECONSTRUCTION-OF-GENOME-SCALE-METABOLIC-MODEL): methyl parathion degradation
Organism: Isoalcanivorax pacificus
3 reactions.

1. rxn03721 (rxn03721_c0), EC 3.1.8.1
   H2O + DNTP ⇌ H+ + PNP + DETP  (cytosol)
   KEGG R05421; MetaNetX MNXR109569

2. rxn03837 (rxn03837_c0), EC 3.1.8.1
   H2O + Paraoxon ⇌ H+ + PNP + Diethylphosphoric acid  (cytosol)
   KEGG R05548; MetaNetX MNXR109675

3. rxn11584 (rxn11584_c0), EC 3.1.8.1
   H2O + Aryl dialkyl phosphate ⇌ H+ + Phenol + Dialkyl phosphate  (cytosol)
   KEGG R03979; MetaNetX MNXR108565